AGORA2 Escherichia coli KTE78: Bile acid metabolism
Organism: Escherichia coli KTE78
6 reactions and 2 genes.

- Cholate + NAD+ <=> 3alpha,12alpha-Dihydroxy-7-oxo-5beta-cholanate + H+ + NADH in the cytosol. 7-alpha-hydroxysteroid dehydrogenase, no gene assigned.
- Cholate [periplasm] + NAD+ [cytosol] <=> 3alpha,12alpha-Dihydroxy-7-oxo-5beta-cholanate [periplasm] + H+ [cytosol] + NADH [cytosol]. 7-alpha hydroxysteroid dehydrogenase, NAD+ dependent, cholate specific, periplasmatic, no gene assigned.
- chenodeoxycholate [periplasm] + NAD+ [cytosol] <=> 7-Dehydrochenodeoxycholate [periplasm] + H+ [cytosol] + NADH [cytosol]. 7-alpha hydroxysteroid dehydrogenase, NAD+ dependent, chenodeoxycholate specific, periplasmatic, no gene assigned.
- Glycodeoxycholic Acid + H2O => deoxycholic acid + Glycine + H+ in the periplasm. Glycodeoxycholate hydrolysis by bile salt hydrolase (EC 3.5.1.24), periplasmatic, no gene assigned.
- 3alpha,7alpha,12alpha,24-Tetrahydroxy-5beta-cholestanoyl-CoA + NAD+ <=> 3alpha,7alpha,12alpha-trihydroxy-24-oxo-5beta-cholestan-26-oyl-CoA(4-) + H+ + NADH in the cytosol. rxn03289, encoded by A1US_RS00860 or A1US_RS08530.
- H2O + Taurodeoxycholic acid => deoxycholic acid + Taurine in the periplasm. Taurodeoxycholate hydrolysis by bile salt hydrolase (EC 3.5.1.24), periplasmatic, no gene assigned.

Genes: A1US_RS00860, A1US_RS08530